One subsystem of S1SBMLmodel (Benjamin-Reyes-S/MitoCore-curation-workflow), a genome-scale metabolic model of Homo sapiens: 53 reactions and 16 genes.

- Isocitrate [mitochondrion] + (S)-Malate [cytosol] + H [cytosol] + Proton Motive Force [cytosol] -> Isocitrate [cytosol] + (S)-Malate [mitochondrion] + H [mitochondrion] + Proton Motive Force [mitochondrion]. r0913 Citrate Carrier (CIC) - Isocitrate for Malate, encoded by SLC25A1.
- CoA [cytosol] + AMP [mitochondrion] + 1.64 Proton Motive Force [mitochondrion] -> CoA [mitochondrion] + AMP [cytosol] + 1.64 Proton Motive Force [cytosol]. COAtmB MitoCore CoA carrier (CoAPC) - antiport CoA for AMP, encoded by SLC25A42. Closed in the default model.
- Citrate [cytosol] + Isocitrate [mitochondrion] + H [cytosol] + Proton Motive Force [cytosol] -> Citrate [mitochondrion] + Isocitrate [cytosol] + H [mitochondrion] + Proton Motive Force [mitochondrion]. r0917 Citrate Carrier (CIC) - Citrate for Isocitrate, encoded by SLC25A1.
- CoA [cytosol] + ADP [mitochondrion] + 0.82 Proton Motive Force [mitochondrion] -> CoA [mitochondrion] + ADP [cytosol] + 0.82 Proton Motive Force [cytosol]. COAtmC MitoCore CoA carrier (CoAPC) - antiport CoA for ADP, encoded by SLC25A42. Closed in the default model.
- H [cytosol] + Proton Motive Force [cytosol] -> H [mitochondrion] + Proton Motive Force [mitochondrion]. HtmB MitoCore UCP uncoupling protein - Proton Cyto to Proton Mito, encoded by UCP2 or UCP3.
- Citrate [cytosol] + (S)-Malate [mitochondrion] + H [mitochondrion] + Proton Motive Force [mitochondrion] -> Citrate [mitochondrion] + (S)-Malate [cytosol] + H [cytosol] + Proton Motive Force [cytosol]. CITtamB Citrate Carrier (CIC) - Citrate for Malate, encoded by SLC25A1. Closed in the default model.
- H [cytosol] + 0.18 Proton Motive Force [cytosol] + L-Glutamate [cytosol] -> H [mitochondrion] + 0.18 Proton Motive Force [mitochondrion] + L-Glutamate [mitochondrion]. GLUt2mB MitoCore Glutamate Carrier (GC2) - Symport L-glutamate with proton together, encoded by SLC25A18.
- Phosphoenolpyruvate [cytosol] + Citrate [mitochondrion] + H [mitochondrion] + Proton Motive Force [mitochondrion] -> Phosphoenolpyruvate [mitochondrion] + Citrate [cytosol] + H [cytosol] + Proton Motive Force [cytosol]. CITtbm Citrate Carrier (CIC) - Citrate for PEP, encoded by SLC25A1. Closed in the default model.
- H [cytosol] + 0.18 Proton Motive Force [cytosol] + Pyruvate [cytosol] -> H [mitochondrion] + Pyruvate [mitochondrion] + 0.18 Proton Motive Force [mitochondrion]. PYRt2m Pyruvate Carrier - pyruvate transport via proton symport, encoded by MPC1 and MPC2.
- Citrate [cytosol] + Isocitrate [mitochondrion] + H [mitochondrion] + Proton Motive Force [mitochondrion] -> Citrate [mitochondrion] + Isocitrate [cytosol] + H [cytosol] + Proton Motive Force [cytosol]. r0917b MitoCore Citrate Carrier (CIC) - Citrate for Isocitrate, encoded by SLC25A1. Closed in the default model.
- Citrate [mitochondrion] + (S)-Malate [cytosol] + H [cytosol] + Proton Motive Force [cytosol] -> Citrate [cytosol] + (S)-Malate [mitochondrion] + H [mitochondrion] + Proton Motive Force [mitochondrion]. CITtamB Citrate Carrier (CIC) - Citrate for Malate, encoded by SLC25A1.
- H [mitochondrion] + 0.18 Proton Motive Force [mitochondrion] + Orthophosphate [mitochondrion] -> H [cytosol] + 0.18 Proton Motive Force [cytosol] + Orthophosphate [cytosol]. PIt2mB MitoCore Phosphate carrier (PIC) - Symport phosphate and H+ together, encoded by SLC25A3.
- Phosphoenolpyruvate [mitochondrion] + Citrate [cytosol] + H [cytosol] + Proton Motive Force [cytosol] -> Phosphoenolpyruvate [cytosol] + Citrate [mitochondrion] + H [mitochondrion] + Proton Motive Force [mitochondrion]. CITtbm Citrate Carrier (CIC) - Citrate for PEP, encoded by SLC25A1.
- ATP [cytosol] + ADP [mitochondrion] + 0.82 Proton Motive Force [mitochondrion] -> ATP [mitochondrion] + ADP [cytosol] + 0.82 Proton Motive Force [cytosol]. ATPtmB MitoCore ADP/ATP carrier - antiport ATP for ADP, encoded by SLC25A4 or SLC25A5 or ENSG00000169100.
- Citrate [mitochondrion] + Isocitrate [cytosol] + H [cytosol] + Proton Motive Force [cytosol] -> Citrate [cytosol] + Isocitrate [mitochondrion] + H [mitochondrion] + Proton Motive Force [mitochondrion]. r0917b MitoCore Citrate Carrier (CIC) - Citrate for Isocitrate, encoded by SLC25A1.
- L-Ornithine [mitochondrion] + L-Citrulline [cytosol] + 0.82 Proton Motive Force [mitochondrion] -> L-Ornithine [cytosol] + L-Citrulline [mitochondrion] + 0.82 Proton Motive Force [cytosol]. ORNt4mB MitoCore Ornithine carrier (ORC1) - antiport ornithine for citrulline, encoded by SLC25A15.
- H [cytosol] + 0.18 Proton Motive Force [cytosol] + Orthophosphate [cytosol] -> H [mitochondrion] + 0.18 Proton Motive Force [mitochondrion] + Orthophosphate [mitochondrion]. PIt2mB MitoCore Phosphate carrier (PIC) - Symport phosphate and H+ together, encoded by SLC25A3.
- L-Lysine [mitochondrion] + L-Citrulline [cytosol] + 0.82 Proton Motive Force [mitochondrion] -> L-Lysine [cytosol] + L-Citrulline [mitochondrion] + 0.82 Proton Motive Force [cytosol]. r2398B MitoCore Ornithine carrier (ORC1) - antiport lysine for citrulline, encoded by SLC25A15.
- ATP [mitochondrion] + ADP [cytosol] + 0.82 Proton Motive Force [cytosol] -> ATP [cytosol] + ADP [mitochondrion] + 0.82 Proton Motive Force [mitochondrion]. ATPtmB MitoCore ADP/ATP carrier - antiport ATP for ADP, encoded by SLC25A4 or SLC25A5 or ENSG00000169100.
- L-Arginine [mitochondrion] + L-Citrulline [cytosol] + 0.82 Proton Motive Force [mitochondrion] -> L-Arginine [cytosol] + L-Citrulline [mitochondrion] + 0.82 Proton Motive Force [cytosol]. r2402B MitoCore Ornithine carrier (ORC1) - arginine for citrulline, encoded by SLC25A15.
- L-Ornithine [cytosol] + L-Citrulline [mitochondrion] + 0.82 Proton Motive Force [cytosol] -> L-Ornithine [mitochondrion] + L-Citrulline [cytosol] + 0.82 Proton Motive Force [mitochondrion]. ORNt4mB MitoCore Ornithine carrier (ORC1) - antiport ornithine for citrulline, encoded by SLC25A15.
- L-Lysine [mitochondrion] + 0.82 Proton Motive Force [mitochondrion] -> L-Lysine [cytosol] + 0.82 Proton Motive Force [cytosol]. LYStmB MitoCore Basic amino acid carrier (hBAC) - lysine, encoded by SLC25A29.
- L-Lysine [cytosol] + L-Citrulline [mitochondrion] + 0.82 Proton Motive Force [cytosol] -> L-Lysine [mitochondrion] + L-Citrulline [cytosol] + 0.82 Proton Motive Force [mitochondrion]. r2398B MitoCore Ornithine carrier (ORC1) - antiport lysine for citrulline, encoded by SLC25A15.
- L-Ornithine [mitochondrion] + 0.82 Proton Motive Force [mitochondrion] -> L-Ornithine [cytosol] + 0.82 Proton Motive Force [cytosol]. ORNt3mB MitoCore Basic amino acid carrier (hBAC) - ornithine, encoded by SLC25A29.
- L-Arginine [cytosol] + L-Citrulline [mitochondrion] + 0.82 Proton Motive Force [cytosol] -> L-Arginine [mitochondrion] + L-Citrulline [cytosol] + 0.82 Proton Motive Force [mitochondrion]. r2402B MitoCore Ornithine carrier (ORC1) - arginine for citrulline, encoded by SLC25A15.
- L-Arginine [mitochondrion] + 0.82 Proton Motive Force [mitochondrion] -> L-Arginine [cytosol] + 0.82 Proton Motive Force [cytosol]. ARGtmB MitoCore Basic amino acid carrier (hBAC) - arginine, encoded by SLC25A29.
- L-Lysine [cytosol] + 0.82 Proton Motive Force [cytosol] -> L-Lysine [mitochondrion] + 0.82 Proton Motive Force [mitochondrion]. LYStmB MitoCore Basic amino acid carrier (hBAC) - lysine, encoded by SLC25A29.
- H [cytosol] + Acetoacetate [cytosol] + 0.18 Proton Motive Force [mitochondrion] -> H [mitochondrion] + Acetoacetate [mitochondrion] + 0.18 Proton Motive Force [cytosol]. ACACt2mB MitoCore Pyruvate Carrier - Acetoacetate transport via proton symport, encoded by MPC1 and MPC2.
- L-Ornithine [cytosol] + 0.82 Proton Motive Force [cytosol] -> L-Ornithine [mitochondrion] + 0.82 Proton Motive Force [mitochondrion]. ORNt3mB MitoCore Basic amino acid carrier (hBAC) - ornithine, encoded by SLC25A29.
- 1.64 Proton Motive Force [mitochondrion] + Fe2 [mitochondrion] -> 1.64 Proton Motive Force [cytosol] + Fe2 [cytosol]. FE2tm MitoFerrin carrier, encoded by SLC25A37 or SLC25A28.
- L-Arginine [cytosol] + 0.82 Proton Motive Force [cytosol] -> L-Arginine [mitochondrion] + 0.82 Proton Motive Force [mitochondrion]. ARGtmB MitoCore Basic amino acid carrier (hBAC) - arginine, encoded by SLC25A29.
- H [mitochondrion] + Acetoacetate [mitochondrion] + 0.18 Proton Motive Force [cytosol] -> H [cytosol] + Acetoacetate [cytosol] + 0.18 Proton Motive Force [mitochondrion]. ACACt2mB MitoCore Pyruvate Carrier - Acetoacetate transport via proton symport, encoded by MPC1 and MPC2.
- 1.64 Proton Motive Force [cytosol] + Fe2 [cytosol] -> 1.64 Proton Motive Force [mitochondrion] + Fe2 [mitochondrion]. FE2tm MitoFerrin carrier, encoded by SLC25A37 or SLC25A28.
- Orthophosphate [cytosol] + (S)-Malate [mitochondrion] -> Orthophosphate [mitochondrion] + (S)-Malate [cytosol]. MALtm Dicarboxylate carrier (DIC) - antiport malate for phosphate, encoded by SLC25A10.
- Orthophosphate [mitochondrion] + (S)-Malate [cytosol] -> Orthophosphate [cytosol] + (S)-Malate [mitochondrion]. MALtm Dicarboxylate carrier (DIC) - antiport malate for phosphate, encoded by SLC25A10.
- Sulfite [cytosol] + (S)-Malate [mitochondrion] -> Sulfite [mitochondrion] + (S)-Malate [cytosol]. MALSO3tm Dicarboxylate carrier (DIC) - antiport malate for sulfite, encoded by SLC25A10.
- Sulfite [mitochondrion] + (S)-Malate [cytosol] -> Sulfite [cytosol] + (S)-Malate [mitochondrion]. MALSO3tm Dicarboxylate carrier (DIC) - antiport malate for sulfite, encoded by SLC25A10.
- (S)-Malate [mitochondrion] + Thiosulfate [cytosol] -> (S)-Malate [cytosol] + Thiosulfate [mitochondrion]. MALTSULtm Dicarboxylate carrier (DIC) - antiport malate for thiosulfate, encoded by SLC25A10.
- (S)-Malate [cytosol] + Thiosulfate [mitochondrion] -> (S)-Malate [mitochondrion] + Thiosulfate [cytosol]. MALTSULtm Dicarboxylate carrier (DIC) - antiport malate for thiosulfate, encoded by SLC25A10.
- (S)-Malate [mitochondrion] + Sulfate [cytosol] -> (S)-Malate [cytosol] + Sulfate [mitochondrion]. MALSO4tm Dicarboxylate carrier (DIC) - antiport malate for sulfate, encoded by SLC25A10.
- (S)-Malate [cytosol] + Sulfate [mitochondrion] -> (S)-Malate [mitochondrion] + Sulfate [cytosol]. MALSO4tm Dicarboxylate carrier (DIC) - antiport malate for sulfate, encoded by SLC25A10.
- Succinate [cytosol] + (S)-Malate [mitochondrion] -> Succinate [mitochondrion] + (S)-Malate [cytosol]. SUCCt3m MitoCore Dicarboxylate carrier (DIC) - antiport succinate for malate, encoded by SLC25A10.
- Succinate [mitochondrion] + (S)-Malate [cytosol] -> Succinate [cytosol] + (S)-Malate [mitochondrion]. SUCCt3m MitoCore Dicarboxylate carrier (DIC) - antiport succinate for malate, encoded by SLC25A10.
- Orthophosphate [mitochondrion] + Succinate [cytosol] -> Orthophosphate [cytosol] + Succinate [mitochondrion]. SUCCt2m Dicarboxylate carrier (DIC) - antiport succinate for phosphate, encoded by SLC25A10.
- Orthophosphate [cytosol] + Succinate [mitochondrion] -> Orthophosphate [mitochondrion] + Succinate [cytosol]. SUCCt2m Dicarboxylate carrier (DIC) - antiport succinate for phosphate, encoded by SLC25A10.
- Sulfite [mitochondrion] + Succinate [cytosol] -> Sulfite [cytosol] + Succinate [mitochondrion]. r0830 Dicarboxylate carrier (DIC) - antiport succinate for sulfite, encoded by SLC25A10.
- Sulfite [cytosol] + Succinate [mitochondrion] -> Sulfite [mitochondrion] + Succinate [cytosol]. r0830 Dicarboxylate carrier (DIC) - antiport succinate for sulfite, encoded by SLC25A10.
- Succinate [cytosol] + Thiosulfate [mitochondrion] -> Succinate [mitochondrion] + Thiosulfate [cytosol]. r0830B MitoCore Dicarboxylate carrier (DIC) - antiport succinate for thiosulfate, encoded by SLC25A10.
- Succinate [mitochondrion] + Thiosulfate [cytosol] -> Succinate [cytosol] + Thiosulfate [mitochondrion]. r0830B MitoCore Dicarboxylate carrier (DIC) - antiport succinate for thiosulfate, encoded by SLC25A10.
- Sulfate [mitochondrion] + Succinate [cytosol] -> Sulfate [cytosol] + Succinate [mitochondrion]. r0829 Dicarboxylate carrier (DIC) - antiport succinate for sulfate, encoded by SLC25A10.
- Sulfate [cytosol] + Succinate [mitochondrion] -> Sulfate [mitochondrion] + Succinate [cytosol]. r0829 Dicarboxylate carrier (DIC) - antiport succinate for sulfate, encoded by SLC25A10.
- L-Histidine [cytosol] -> L-Histidine [mitochondrion]. r1427 Basic amino acid carrier (hBAC) - L-histidine, encoded by SLC25A29.
- L-Histidine [mitochondrion] -> L-Histidine [cytosol]. r1427 Basic amino acid carrier (hBAC) - L-histidine, encoded by SLC25A29.

Genes: SLC25A1, UCP2, UCP3, SLC25A42, SLC25A18, MPC1, MPC2, SLC25A3, SLC25A4, SLC25A5, ENSG00000169100, SLC25A10, SLC25A15, SLC25A29, SLC25A37, SLC25A28

Subsystem: Mitochondrial transporters - characterised